# 2-Oxocarboxylic acid metabolism - Paucibacter sediminis
KEGG pathway pais01210
Organism: Paucibacter sediminis (Prokaryotes > Bacteria > Betaproteobacteria > Roseateles)
Genes are placed on KEGG's reference pathway by orthology. The organism may not use every step.
Only part of this genome's gene assignments is listed here.
Class: Pathway map

Valine/isoleucine biosynthesis, pyruvate => valine / 2-oxobutanoate => isoleucine (module M00019, complete in this genome):
1. Pyruvate => (S)-2-Acetolactate. (S)-2-Acetolactate + CO2 <=> 2 Pyruvate (R00226, EC 2.2.1.6). Catalysed by acetolactate synthase I/III small subunit: ilvN (PFX98_23825).
2. (S)-2-Acetolactate <=> 3-Hydroxy-3-methyl-2-oxobutanoic acid (R05071, EC 1.1.1.86). Catalysed by ketol-acid reductoisomerase: ilvC (PFX98_23820).
3. 3-Hydroxy-3-methyl-2-oxobutanoic acid => (R)-2,3-Dihydroxy-3-methylbutanoate. (R)-2,3-Dihydroxy-3-methylbutanoate + NADP+ <=> 3-Hydroxy-3-methyl-2-oxobutanoic acid + NADPH + H+ (R04440, EC 1.1.1.86). Catalysed by ketol-acid reductoisomerase: ilvC.
Alternative to steps 2-3: (S)-2-Acetolactate => (R)-2,3-Dihydroxy-3-methylbutanoate. (R)-2,3-Dihydroxy-3-methylbutanoate + NADP+ <=> (S)-2-Acetolactate + NADPH + H+ (R04439, EC 1.1.1.86). Catalysed by ketol-acid reductoisomerase: ilvC.
4. (R)-2,3-Dihydroxy-3-methylbutanoate => 3-Methyl-2-oxobutanoic acid. (R)-2,3-Dihydroxy-3-methylbutanoate <=> 3-Methyl-2-oxobutanoic acid + H2O (R04441, EC 4.2.1.9). Catalysed by dihydroxy-acid dehydratase: ilvD (PFX98_22290).
5. 3-Methyl-2-oxobutanoic acid <=> L-Valine. L-Valine + 2-Oxoglutarate <=> 3-Methyl-2-oxobutanoic acid + L-Glutamate (R01214, EC 2.6.1.42). Catalysed by branched-chain amino acid aminotransferase: PFX98_08185.
6. New starting compound: 2-Oxobutanoate => (S)-2-Aceto-2-hydroxybutanoate. Pyruvate + 2-Oxobutanoate <=> (S)-2-Aceto-2-hydroxybutanoate + CO2 (R08648, EC 2.2.1.6). Catalysed by acetolactate synthase I/III small subunit: ilvN.
7. (S)-2-Aceto-2-hydroxybutanoate <=> (R)-3-Hydroxy-3-methyl-2-oxopentanoate (R05069, EC 1.1.1.86). Catalysed by ketol-acid reductoisomerase: ilvC.
8. (R)-3-Hydroxy-3-methyl-2-oxopentanoate => (R)-2,3-Dihydroxy-3-methylpentanoate. (R)-2,3-Dihydroxy-3-methylpentanoate + NADP+ <=> (R)-3-Hydroxy-3-methyl-2-oxopentanoate + NADPH + H+ (R05068, EC 1.1.1.86). Catalysed by ketol-acid reductoisomerase: ilvC.
9. (R)-2,3-Dihydroxy-3-methylpentanoate => (S)-3-Methyl-2-oxopentanoic acid. (R)-2,3-Dihydroxy-3-methylpentanoate <=> (S)-3-Methyl-2-oxopentanoic acid + H2O (R05070, EC 4.2.1.9). Catalysed by dihydroxy-acid dehydratase: ilvD.
10. (S)-3-Methyl-2-oxopentanoic acid <=> L-Isoleucine. L-Isoleucine + 2-Oxoglutarate <=> (S)-3-Methyl-2-oxopentanoic acid + L-Glutamate (R02199, EC 2.6.1.42). Catalysed by branched-chain amino acid aminotransferase: PFX98_08185.

Ornithine biosynthesis, glutamate => ornithine (module M00028, complete in this genome):
1. L-Glutamate => N-Acetyl-L-glutamate. Acetyl-CoA + L-Glutamate <=> CoA + N-Acetyl-L-glutamate (R00259, EC 2.3.1.1). Catalysed by glutamate N-acetyltransferase / amino-acid N-acetyltransferase: argJ (PFX98_01155); amino-acid N-acetyltransferase: argA (PFX98_23285).
2. N-Acetyl-L-glutamate => N-Acetyl-L-glutamate 5-phosphate. ATP + N-Acetyl-L-glutamate <=> ADP + N-Acetyl-L-glutamate 5-phosphate (R02649, EC 2.7.2.8). Catalysed by acetylglutamate kinase: argB (PFX98_01445).
3. N-Acetyl-L-glutamate 5-phosphate => N-Acetyl-L-glutamate 5-semialdehyde. N-Acetyl-L-glutamate 5-semialdehyde + Orthophosphate + NADP+ <=> N-Acetyl-L-glutamate 5-phosphate + NADPH + H+ (R03443, EC 1.2.1.38). Catalysed by N-acetyl-gamma-glutamyl-phosphate reductase: argC (PFX98_07315).
4. N-Acetyl-L-glutamate 5-semialdehyde => N-Acetylornithine. N-Acetylornithine + 2-Oxoglutarate <=> N-Acetyl-L-glutamate 5-semialdehyde + L-Glutamate (R02283, EC 2.6.1.11). Catalysed by acetylornithine/N-succinyldiaminopimelate aminotransferase: PFX98_07525, PFX98_16725.
5. N-Acetylornithine => L-Ornithine. N-Acetylornithine + L-Glutamate <=> L-Ornithine + N-Acetyl-L-glutamate (R02282, EC 2.3.1.35). Catalysed by glutamate N-acetyltransferase / amino-acid N-acetyltransferase: argJ.

Citrate cycle, first carbon oxidation, oxaloacetate => 2-oxoglutarate (module M00010, complete in this genome):
1. Oxaloacetate + Acetyl-CoA => Citrate. Reaction R00351.
2. Citrate => Isocitrate. Citrate <=> cis-Aconitate + H2O (R01325, EC 4.2.1.3). Catalysed by aconitate hydratase 2 / 2-methylisocitrate dehydratase: acnB (PFX98_18410); aconitate hydratase A / 2-methylisocitrate dehydratase: acnA (PFX98_22090). Then: Isocitrate <=> cis-Aconitate + H2O (R01900, EC 4.2.1.3). Catalysed by aconitate hydratase 2 / 2-methylisocitrate dehydratase: acnB; aconitate hydratase A / 2-methylisocitrate dehydratase: acnA. Alternatively: Citrate <=> Isocitrate (R01324, EC 4.2.1.3). Catalysed by aconitate hydratase 2 / 2-methylisocitrate dehydratase: acnB; aconitate hydratase A / 2-methylisocitrate dehydratase: acnA.
3. Isocitrate => 2-Oxoglutarate. Reaction R01899 then R00268 or R00267 or R00709.

Leucine biosynthesis, 2-oxoisovalerate => 2-oxoisocaproate (module M00432, complete in this genome):
1. 3-Methyl-2-oxobutanoic acid + Acetyl-CoA => alpha-Isopropylmalate. Reaction R01213.
2. alpha-Isopropylmalate => (2R,3S)-3-Isopropylmalate. alpha-Isopropylmalate <=> 2-Isopropylmaleate + H2O (R03968, EC 4.2.1.33). Catalysed by 3-isopropylmalate/(R)-2-methylmalate dehydratase large subunit: leuC (PFX98_18730); 3-isopropylmalate/(R)-2-methylmalate dehydratase small subunit: leuD (PFX98_18735). Then: (2R,3S)-3-Isopropylmalate <=> 2-Isopropylmaleate + H2O (R04001, EC 4.2.1.33). Catalysed by 3-isopropylmalate/(R)-2-methylmalate dehydratase large subunit: leuC; 3-isopropylmalate/(R)-2-methylmalate dehydratase small subunit: leuD.
3. (2R,3S)-3-Isopropylmalate => 4-Methyl-2-oxopentanoate. (2R,3S)-3-Isopropylmalate + NAD+ <=> (2S)-2-Isopropyl-3-oxosuccinate + NADH + H+ (R04426, EC 1.1.1.85). Catalysed by 3-isopropylmalate dehydrogenase: leuB (PFX98_18740). Then: 4-Methyl-2-oxopentanoate + CO2 <=> (2S)-2-Isopropyl-3-oxosuccinate (R01652). Non-enzymatic.

Isoleucine biosynthesis, pyruvate => 2-oxobutanoate (module M00535, partly present):
1. Pyruvate => (R)-2-Methylmalate. Reaction R07399.
2. (R)-2-Methylmalate => 2-Methylmaleate. (R)-2-Methylmalate <=> 2-Methylmaleate + H2O (R03896, EC 4.2.1.35). Catalysed by 3-isopropylmalate/(R)-2-methylmalate dehydratase large subunit: leuC; 3-isopropylmalate/(R)-2-methylmalate dehydratase small subunit: leuD.
3. 2-Methylmaleate => D-erythro-3-Methylmalate. 2-Methylmaleate + H2O <=> D-erythro-3-Methylmalate (R03898, EC 4.2.1.35). Catalysed by 3-isopropylmalate/(R)-2-methylmalate dehydratase large subunit: leuC; 3-isopropylmalate/(R)-2-methylmalate dehydratase small subunit: leuD.
4. D-erythro-3-Methylmalate => 2-Oxobutanoate. 2-Oxobutanoate + CO2 + NADH + H+ <=> D-erythro-3-Methylmalate + NAD+ (R00994, EC 1.1.1.85). Catalysed by 3-isopropylmalate dehydrogenase: leuB.

Further reactions:
4-Phospho-L-aspartate => L-Aspartate 4-semialdehyde. L-Aspartate 4-semialdehyde + Orthophosphate + NADP+ <=> 4-Phospho-L-aspartate + NADPH + H+ (R02291, EC 1.2.1.11). Catalysed by aspartate-semialdehyde dehydrogenase: asd (PFX98_18745).
2-Oxoglutarate => Succinyl-CoA. 2-Oxoglutarate + CoA + NAD+ <=> Succinyl-CoA + CO2 + NADH + H+ (R08549, EC 1.2.1.105). Catalysed by 2-oxoglutarate dehydrogenase E2 component (dihydrolipoamide succinyltransferase): odhB (PFX98_23675).
2-Oxoadipate => Glutaryl-CoA. 2-Oxoadipate + CoA + NAD+ <=> Glutaryl-CoA + CO2 + NADH + H+ (R01933, EC 1.2.1.-). Catalysed by 2-oxoglutarate dehydrogenase E2 component (dihydrolipoamide succinyltransferase): odhB.
Pyruvate => Acetyl-CoA. Pyruvate + CoA + NAD+ <=> Acetyl-CoA + CO2 + NADH + H+ (R00209, EC 1.2.1.104). Catalysed by pyruvate dehydrogenase E1 component: aceE (PFX98_24375); pyruvate dehydrogenase E2 component (dihydrolipoyllysine-residue acetyltransferase): aceF (PFX98_24370).
Pyruvate => Acetyl-CoA. 2 Reduced ferredoxin + Acetyl-CoA + CO2 + 2 H+ <=> 2 Oxidized ferredoxin + Pyruvate + CoA (R01196, EC 1.2.7.1). Catalysed by pyruvate ferredoxin oxidoreductase alpha subunit: porA (PFX98_11945).
3-Methyl-2-oxobutanoic acid => 2-Methylpropanoyl-CoA. 3-Methyl-2-oxobutanoic acid + CoA + NAD+ <=> 2-Methylpropanoyl-CoA + CO2 + NADH + H+ (R01210, EC 1.2.1.25). Catalysed by 2-oxoisovalerate dehydrogenase E2 component (dihydrolipoyl transacylase): PFX98_18345.
2-Oxobutanoate => Propanoyl-CoA. 2 Oxidized ferredoxin + 2-Oxobutanoate + CoA <=> 2 Reduced ferredoxin + Propanoyl-CoA + CO2 + 2 H+ (R01199, EC 1.2.7.1). Catalysed by pyruvate ferredoxin oxidoreductase alpha subunit: porA.
2-Oxobutanoate <=> (S)-2-Aminobutanoate. (S)-2-Aminobutanoate + 2-Oxoglutarate <=> 2-Oxobutanoate + L-Glutamate (R10991, EC 2.6.1.42). Catalysed by branched-chain amino acid aminotransferase: PFX98_08185.
(S)-3-Methyl-2-oxopentanoic acid => (S)-2-Methylbutanoyl-CoA. (S)-3-Methyl-2-oxopentanoic acid + CoA + NAD+ <=> (S)-2-Methylbutanoyl-CoA + CO2 + NADH + H+ (R03171, EC 1.2.1.25). Catalysed by 2-oxoisovalerate dehydrogenase E2 component (dihydrolipoyl transacylase): PFX98_18345.
alpha-Isopropylmalate => (2R,3S)-3-Isopropylmalate. (2R,3S)-3-Isopropylmalate <=> alpha-Isopropylmalate (R10170, EC 4.2.1.33). Catalysed by 3-isopropylmalate/(R)-2-methylmalate dehydratase large subunit: leuC; 3-isopropylmalate/(R)-2-methylmalate dehydratase small subunit: leuD.
(2R,3S)-3-Isopropylmalate => 4-Methyl-2-oxopentanoate. (2R,3S)-3-Isopropylmalate + NAD+ <=> 4-Methyl-2-oxopentanoate + CO2 + NADH + H+ (R10052, EC 1.1.1.85). Catalysed by 3-isopropylmalate dehydrogenase: leuB.
4-Methyl-2-oxopentanoate <=> L-Leucine. L-Leucine + 2-Oxoglutarate <=> 4-Methyl-2-oxopentanoate + L-Glutamate (R01090, EC 2.6.1.42). Catalysed by branched-chain amino acid aminotransferase: PFX98_08185.
4-Methyl-2-oxopentanoate => 3-Methylbutanoyl-CoA. 4-Methyl-2-oxopentanoate + CoA + NAD+ <=> 3-Methylbutanoyl-CoA + CO2 + NADH + H+ (R01651, EC 1.2.1.25). Catalysed by 2-oxoisovalerate dehydrogenase E2 component (dihydrolipoyl transacylase): PFX98_18345.
2-(2'-Methylthio)ethylmalic acid <=> 3-(2'-Methylthio)ethylmalic acid (R08620, EC 4.2.1.170). Catalysed by 3-isopropylmalate/(R)-2-methylmalate dehydratase large subunit: leuC.
Links 2-Oxo-5-methylthiopentanoic acid and Homomethionine. 2-Oxo-5-methylthiopentanoic acid + L-Amino acid <=> Homomethionine + 2-Oxo acid (R08622, EC 2.6.1.-). Catalysed by branched-chain amino acid aminotransferase: PFX98_08185.
2-(3'-Methylthio)propylmalic acid <=> 3-(3'-Methylthio)propylmalic acid (R08624, EC 4.2.1.170). Catalysed by 3-isopropylmalate/(R)-2-methylmalate dehydratase large subunit: leuC.
Links 2-Oxo-6-methylthiohexanoic acid and Dihomomethionine. 2-Oxo-6-methylthiohexanoic acid + L-Amino acid <=> Dihomomethionine + 2-Oxo acid (R08626, EC 2.6.1.-). Catalysed by branched-chain amino acid aminotransferase: PFX98_08185.
2-(4'-Methylthio)butylmalic acid <=> 3-(4'-Methylthio)butylmalic acid (R08628, EC 4.2.1.170). Catalysed by 3-isopropylmalate/(R)-2-methylmalate dehydratase large subunit: leuC.
2-(5'-Methylthio)pentylmalic acid <=> 3-(5'-Methylthio)pentylmalic acid (R08634, EC 4.2.1.170). Catalysed by 3-isopropylmalate/(R)-2-methylmalate dehydratase large subunit: leuC.
2-(6'-Methylthio)hexylmalic acid <=> 3-(6'-Methylthio)hexylmalic acid (R08641, EC 4.2.1.170). Catalysed by 3-isopropylmalate/(R)-2-methylmalate dehydratase large subunit: leuC.
2-(7'-Methylthio)heptylmalic acid <=> 3-(7'-Methylthio)heptylmalic acid (R08645, EC 4.2.1.170). Catalysed by 3-isopropylmalate/(R)-2-methylmalate dehydratase large subunit: leuC.

Modules complete in this genome:
Valine/isoleucine biosynthesis, pyruvate => valine / 2-oxobutanoate => isoleucine (M00019)
Ornithine biosynthesis, glutamate => ornithine (M00028)
Citrate cycle, first carbon oxidation, oxaloacetate => 2-oxoglutarate (M00010)
Citrate cycle, second carbon oxidation, 2-oxoglutarate => oxaloacetate (M00011)
Leucine biosynthesis, 2-oxoisovalerate => 2-oxoisocaproate (M00432)
